# Triacylglycerol Degradation TG(18:3(9Z,12Z,15Z)/18:0/22:1(13Z)) (SMP0013355, PW014219)

Organism: Arabidopsis thaliana
Category: Metabolite Pathway / Metabolic

## Description
In higher plants, the primary seed storage reserve is triacylglycerol rather than carbohydrates. Thus, triacylglycerol degradation is an important pathway from which plants obtain energy for growth. First, triacylglycerol lipase, an enzyme localized to the oil body (storage vacuole) membrane, catalyzes the conversion of a triglyceride into a 1,2-diglyceride. Second, the predicted enzyme diglyceride lipase (coloured orange in the image) is theorized to catalyze the conversion of a 1,2-diglyceride iinto a 2-acylglycerol. Third, a 2-acylglycerol is spontaneously converted into a 1-monoglyceride. Fourth, acylhydrolase catalyzes the conversion of a 1-monoglyceride into glycerol. Fifth, glycerol kinase catalyzes the conversion of glycerol into glycerol 3-phosphate. Sixth, glycerol-3-phosphate dehydrogenase (coloured dark green in the image), localized to the mitochondrial inner membrane, catalyzes the conversion of glycerol 3-phosphate into glycerone phosphate.

## Reactions
1. Water + TG(18:3(9Z,12Z,15Z)/18:0/22:1(13Z)) => DG(18:3(9Z,12Z,15Z)/18:0/0:0) + Hydrogen Ion + Erucic acid; catalyst: triacylglycerol lipase (SDP1); EC 3.1.1.3
2. DG(18:3(9Z,12Z,15Z)/18:0/0:0) + Water => Alpha-Linolenic acid + Hydrogen Ion + MG(0:0/18:0/0:0); catalyst: diglyceride lipase (?); EC 3.1.1.34/3.1.1.79
3. MG(0:0/18:0/0:0) => MG(18:0/0:0/0:0); spontaneous
4. Water + MG(18:0/0:0/0:0) => Glycerol + Stearic acid + Hydrogen Ion; catalyst: acylhydrolase (DSEL); EC 3.1.1.23
5. Glycerol + Adenosine triphosphate <=> Adenosine diphosphate + Hydrogen Ion + Glycerol 3-phosphate; catalyst: glycerol kinase (NHO1); EC 2.7.1.30
6. Transport: Glycerol 3-phosphate [Cytosol] => Glycerol 3-phosphate [Mitochondrial Inner Membrane]; transporter: glycerol 3-phosphate transporter (?)
7. Glycerol 3-phosphate + an electron-transfer quinone => Glycerone phosphate + electron-transfer quinol; catalyst: glycerol-3-phosphate dehydrogenase (SDP6); EC 1.1.5.3

## Linked pathways
diacylglycerol and triacylglycerol biosynthesis via TG(18:3(9Z,12Z,15Z)/18:0/22:1(13Z))

## Proteins
glycerol kinase (NHO1, Q9M8L4); acylhydrolase (DSEL, O49523); glycerol 3-phosphate transporter (?, Z0Z000); glycerol-3-phosphate dehydrogenase (SDP6, Q9SS48); diglyceride lipase (?, Z0Z000); triacylglycerol lipase (SDP1, Q9LZA6)

## Metabolites
Adenosine diphosphate; Adenosine triphosphate; Alpha-Linolenic acid; DG(18:3(9Z,12Z,15Z)/18:0/0:0); Erucic acid; Glycerol; Glycerol 3-phosphate; Glycerone phosphate; Hydrogen Ion; MG(0:0/18:0/0:0); MG(18:0/0:0/0:0); Stearic acid; TG(18:3(9Z,12Z,15Z)/18:0/22:1(13Z)); Water; an electron-transfer quinone; electron-transfer quinol

## References
PMID 22303259, PMID 21477884, PMID 14756771, PMID 12586344, PMID 11130712, PMID 27862469, PMID 11130713